One subsystem of iMM904 (bheavner/yeast_models), a genome-scale metabolic model of Saccharomyces cerevisiae S288C: 44 reactions and 39 genes.

reaction | equation | compartment | EC | gene rule | PMID
Choline kinase | ATP + Choline -> ADP + Choline phosphate + H | cytosol | 2.7.1.32 | CKI1 [YLR133W] | -
choline phosphate cytididyltransferase | Choline phosphate + CTP + H -> CDPcholine + Diphosphate | cytosol | 2.7.7.15 | PCT1 [YGR202C] | -
diacylglycerol cholinephosphotransferase yeast specific | 0.01 1 2 Diacylglycerol yeast specific + CDPcholine -> CMP + H + 0.01 Phosphatidylcholine yeast specific | cytosol | 2.7.8.2 | CPT1 [YNL130C] or EPT1 [YHR123W] | -
CDP Diacylglycerol synthetase yeast specific mitochondrial | CTP + H + 0.01 Phosphatidate yeast specific <-> 0.01 CDPdiacylglycerol yeast specific + Diphosphate | mitochondria | 2.7.7.41 | CDS1 [YBR029C] | -
CDP diacylglycerol serine O phosphatidyltransferae yeast specific mitochondrial | 0.01 CDPdiacylglycerol yeast specific + Glycerol 3 phosphate <-> CMP + H + 0.01 Phosphatidylglycerophosphate yeast specific | mitochondria | 2.7.8.8 | PGS1 [YCL004W] | -
phosphatidylglycerol phosphate phosphatase A yeast specific mitochondrial | H2O + 0.01 Phosphatidylglycerophosphate yeast specific -> 0.01 Phosphatidylglycerol yeast specific + Phosphate | mitochondria | 3.1.3.27 | - | -
cardiolipin synthase yeast specific mitochondrial | 0.01 CDPdiacylglycerol yeast specific + 0.01 Phosphatidylglycerol yeast specific -> 0.01 Cardiolipin yeast specific + CMP + H | mitochondria | 2.7.8.5 | CRD1 [YDL142C] | -
phosphatidylserine synthase yeast specific mitochondrial | 0.01 CDPdiacylglycerol yeast specific + L Serine <-> CMP + H + 0.01 phosphatidylserine yeast specific | mitochondria | 2.7.8.8 | CHO1 [YER026C] | -
phosphatidylserine decarboxylase yeast specific mitochondrial | H + 0.01 phosphatidylserine yeast specific -> CO2 + 0.01 phosphatidylethanolamine yeast specific | mitochondria | 4.1.1.65 | PSD1 [YNL169C] | -
Ethanolamine kinase | ATP + Ethanolamine -> ADP + Ethanolamine phosphate + H | cytosol | 2.7.1.82 | EKI1 [YDR147W] | -
phosphoethanolamine cytidyltransferase | CTP + Ethanolamine phosphate + H -> CDPethanolamine + Diphosphate | cytosol | 2.7.7.14 | ECT1 [YGR007W] | -
Ethanolaminephosphotransferase yeast specific | 0.01 1 2 Diacylglycerol yeast specific + CDPethanolamine <-> CMP + H + 0.01 phosphatidylethanolamine yeast specific | cytosol | 2.7.8.1 | EPT1 [YHR123W] | -
phosphatidylethanolamine N methyltransferase yeast specific | S Adenosyl L methionine + 0.01 phosphatidylethanolamine yeast specific -> S Adenosyl L homocysteine + H + 0.01 Phosphatidyl N methylethanolamine yeast specific | cytosol | 2.1.1.17 | CHO2 [YGR157W] | -
methylene fatty acyl phospholipid synthase yeast specific | S Adenosyl L methionine + 0.01 Phosphatidyl N methylethanolamine yeast specific -> S Adenosyl L homocysteine + H + 0.01 Phosphatidyl N dimethylethanolamine | cytosol | 2.1.1.16 | OPI3 [YJR073C] | -
Phosphatidyl N methylethanolamine N methyltransferase yeast specific | S Adenosyl L methionine + 0.01 Phosphatidyl N dimethylethanolamine -> S Adenosyl L homocysteine + H + 0.01 Phosphatidylcholine yeast specific | cytosol | 2.1.1.16 | OPI3 [YJR073C] | -
glycerol 3 phosphate acyltransferase glycerol 3 phosphate yeast specific | 0.02 Decanoyl CoA n C100CoA + 0.06 Dodecanoyl CoA n C120CoA + Glycerol 3 phosphate + 0.17 Hexadecenoyl CoA n C161CoA + 0.09 Octadecynoyl CoA n C182CoA + 0.24 Octadecenoyl CoA n C181CoA + 0.27 Palmitoyl CoA n C160CoA + 0.05 Stearoyl CoA n C180CoA + 0.1 Tetradecanoyl CoA n C140CoA -> 0.01 1 Acyl sn glycerol 3 phosphate + CoA | cytosol | - | GPT2 [YKR067W] or SCT1 [YBL011W] | -
1 Acyl glycerol 3 phosphate acyltransferase yeast specific | 0.01 1 Acyl sn glycerol 3 phosphate + 0.02 Decanoyl CoA n C100CoA + 0.06 Dodecanoyl CoA n C120CoA + 0.17 Hexadecenoyl CoA n C161CoA + 0.09 Octadecynoyl CoA n C182CoA + 0.24 Octadecenoyl CoA n C181CoA + 0.27 Palmitoyl CoA n C160CoA + 0.05 Stearoyl CoA n C180CoA + 0.1 Tetradecanoyl CoA n C140CoA -> CoA + 0.01 Phosphatidate yeast specific | cytosol | 2.3.1.51 | SLC1 [YDL052C] | -
diacylglycerol pyrophosphate phosphatase yeast specific | H2O + 0.01 Phosphatidate yeast specific -> 0.01 1 2 Diacylglycerol yeast specific + Phosphate | cytosol | 3.1.3.4 | LPP1 [YDR503C] or DPP1 [YDR284C] | -
CDP Diacylglycerol synthetase yeast specific | CTP + H + 0.01 Phosphatidate yeast specific <-> 0.01 CDPdiacylglycerol yeast specific + Diphosphate | cytosol | 2.7.7.41 | CDS1 [YBR029C] | -
phosphatidylinositol synthase yeast specific | 0.01 CDPdiacylglycerol yeast specific + myo Inositol -> CMP + H + 0.01 phosphatidyl 1D myo inositol yeast specific | cytosol | 2.7.8.11 | PIS1 [YPR113W] | -
1 phosphatidylinositol 3 kinase yeast specific | ATP + 0.01 phosphatidyl 1D myo inositol yeast specific -> ADP + H + 0.01 phosphatidyl 1D myo 3 inositol yeast specific | cytosol | 2.7.1.137 | TOR2 [YKL203C] or VPS34 [YLR240W] or TOR1 [YJR066W] | -
phosphatidylinositol 3 phosphate 4 kinase yeast specific | ATP + 0.01 phosphatidyl 1D myo 3 inositol yeast specific -> ADP + H + 0.01 phosphatidyl 1D myo inositol 3 4 bisphosphate yeast specific | cytosol | - | - | -
phosphatidylinositol 3 phosphate 5 kinase yeast specfic | ATP + 0.01 phosphatidyl 1D myo 3 inositol yeast specific -> ADP + H + 0.01 1 Phosphatidyl D myo inositol 3 5 bisphosphate yeast specific | cytosol | - | FAB1 [YFR019W] | -
1 phosphatidylinositol 3 5 bisphosphate 5 phosphatase yeast specific | H2O + 0.01 1 Phosphatidyl D myo inositol 3 5 bisphosphate yeast specific -> Phosphate + 0.01 phosphatidyl 1D myo 3 inositol yeast specific | cytosol | - | INP52 [YNL106C] or INP53 [YOR109W] or SAC1 [YKL212W] | -
phosphatidylinositol 4 kinase yeast specific | ATP + 0.01 phosphatidyl 1D myo inositol yeast specific -> ADP + H + 0.01 phosphatidyl 1D myo 4 inositol yeast specific | cytosol | 2.7.1.67 | PIK1 [YNL267W] or STT4 [YLR305C] | -
phosphatidylinositol 4 phosphate 5 kinase yeast specfic | ATP + 0.01 phosphatidyl 1D myo 4 inositol yeast specific -> ADP + H + 0.01 1 Phosphatidyl D myo inositol 4 5 bisphosphate yeast specific | cytosol | 2.7.1.68 | MSS4 [YDR208W] | -
1 phosphatidylinositol 4 5 bisphosphate 5 phosphatase yeast specific | H2O + 0.01 1 Phosphatidyl D myo inositol 4 5 bisphosphate yeast specific -> Phosphate + 0.01 phosphatidyl 1D myo 4 inositol yeast specific | cytosol | - | INP52 [YNL106C] or INP53 [YOR109W] or INP54 [YOL065C] or INP51 [YIL002C] | -
1 phosphatidylinositol 4 5 bisphosphate phosphodiesterase yeast specific | H2O + 0.01 1 Phosphatidyl D myo inositol 4 5 bisphosphate yeast specific -> 0.01 1 2 Diacylglycerol yeast specific + H + 1D myo Inositol 1 4 5 trisphosphate | cytosol | 3.1.4.11 | PLC1 [YPL268W] | -
phosphatidylserine synthase yeast specific | 0.01 CDPdiacylglycerol yeast specific + L Serine <-> CMP + H + 0.01 phosphatidylserine yeast specific | cytosol | 2.7.8.8 | CHO1 [YER026C] | -
phosphatidate kinase yeast specific | ATP + 0.01 Phosphatidate yeast specific -> ADP + 0.01 diacylglycerol pyrophosphate yeast specific | cytosol | - | - | -
lipid phosphate phosphatase yeast specific | 0.01 diacylglycerol pyrophosphate yeast specific + H2O -> H + 0.01 Phosphatidate yeast specific + Phosphate | cytosol | - | DPP1 [YDR284C] or LPP1 [YDR503C] | -
glycerol 3 phosphate acyltransferase glycerone phosphate yeast specific | 0.02 Decanoyl CoA n C100CoA + 0.06 Dodecanoyl CoA n C120CoA + Dihydroxyacetone phosphate + 0.17 Hexadecenoyl CoA n C161CoA + 0.09 Octadecynoyl CoA n C182CoA + 0.24 Octadecenoyl CoA n C181CoA + 0.27 Palmitoyl CoA n C160CoA + 0.05 Stearoyl CoA n C180CoA + 0.1 Tetradecanoyl CoA n C140CoA -> 0.01 1 Acyl glycerone 3 phosphate yeast specific + CoA | cytosol | - | GPT2 [YKR067W] or SCT1 [YBL011W] | -
acyldihydroxyacetonephosphate reductase yeast specific | 0.01 1 Acyl glycerone 3 phosphate yeast specific + H + Nicotinamide adenine dinucleotide phosphate reduced -> 0.01 1 Acyl sn glycerol 3 phosphate + NADP+ | cytosol | - | AYR1 [YIL124W] | -
Lyso phosphatidylcholine acyltransferase acyltransferase yeast specific | 0.01 1 Acyl sn glycerol 3 phosphocholine yeast specific + 0.02 Decanoyl CoA n C100CoA + 0.06 Dodecanoyl CoA n C120CoA + 0.17 Hexadecenoyl CoA n C161CoA + 0.09 Octadecynoyl CoA n C182CoA + 0.24 Octadecenoyl CoA n C181CoA + 0.27 Palmitoyl CoA n C160CoA + 0.05 Stearoyl CoA n C180CoA + 0.1 Tetradecanoyl CoA n C140CoA -> CoA + 0.01 Phosphatidylcholine yeast specific | cytosol | 2.3.1.23 | TAZ1 [YPR140W] | -
inositol 1 4 5 triphosphate 6 kinase nucleus | ATP + 1D myo Inositol 1 4 5 trisphosphate -> ADP + H + 1D myo Inositol 1 4 5 6 tetrakisphosphate | nucleus | 2.7.1.151 | ARG82 [YDR173C] | -
inositol 1 4 5 6 tetrakisphosphate 3 kinase nucleus | ATP + 1D myo Inositol 1 4 5 6 tetrakisphosphate -> ADP + H + 1D myo Inositol 1 3 4 5 6 pentakisphosphate | nucleus | 2.7.1.151 | ARG82 [YDR173C] | -
inositol 1 3 4 5 6 pentakisphosphate 2 kinase nuclear | ATP + 1D myo Inositol 1 3 4 5 6 pentakisphosphate -> ADP + H + myo Inositol hexakisphosphate | nucleus | - | IPK1 [YDR315C] | -
inositol 1 4 5 trisphosphate 3 kinase nucleus | ATP + 1D myo Inositol 1 4 5 trisphosphate -> ADP + H + 1D myo Inositol 1 3 4 5 tetrakisphosphate | nucleus | 2.7.1.127 | ARG82 [YDR173C] | -
inositol 1 3 4 5 triphosphate 6 kinase nucleus | ATP + 1D myo Inositol 1 3 4 5 tetrakisphosphate -> ADP + H + 1D myo Inositol 1 3 4 5 6 pentakisphosphate | nucleus | - | ARG82 [YDR173C] | -
myo Inositol 1 phosphate synthase | D Glucose 6 phosphate -> 1D myo Inositol 1 phosphate | cytosol | 5.5.1.4 | INO1 [YJL153C] | -
myo inositol 1 phosphatase | H2O + 1D myo Inositol 1 phosphate -> myo Inositol + Phosphate | cytosol | 3.1.3.25 | INM1 [YHR046C] | -
phosphatidylinositol 4 kinase nuclear yeast specifc | ATP + 0.01 phosphatidyl 1D myo inositol yeast specific -> ADP + H + 0.01 phosphatidyl 1D myo 4 inositol yeast specific | nucleus | 2.7.1.67 | PIK1 [YNL267W] | -
phosphatidylserine decarboxylase yeast specific Golgi | H + 0.01 phosphatidylserine yeast specific -> CO2 + 0.01 phosphatidylethanolamine yeast specific | Golgi_Apparatus | 4.1.1.65 | PSD2 [YGR170W] | -
phosphatidylserine decarboxylase yeast specific vacuolar | H + 0.01 phosphatidylserine yeast specific -> CO2 + 0.01 phosphatidylethanolamine yeast specific | vacuole | 4.1.1.65 | PSD2 [YGR170W] | -

Genes: AYR1, SLC1, PGS1, PCT1, CKI1, CRD1, CPT1, EPT1, LPP1, DPP1, CDS1, EKI1, GPT2, SCT1, TAZ1, OPI3, IPK1, ARG82, INM1, INO1, ECT1, CHO2, INP52, INP53, SAC1, FAB1, INP54, INP51, PLC1, MSS4, TOR2, VPS34, TOR1, PIK1, STT4, PIS1, PSD2, PSD1, CHO1

Subsystem: Phospholipid Biosynthesis